Nucleotide interconversion in Staphylococcus epidermidis VCU045
Subsystem of AGORA2 Staphylococcus epidermidis VCU045, a genome-scale metabolic model of Staphylococcus epidermidis VCU045, version 2.01. It holds 69 reactions and 50 genes.

1. 2,3-Cyclic UMP 3-nucleotidohydrolase, EC 3.1.4.16
   2,3-cyclic UMP(1-) + H2O -> 3-UMP(2-) + H+  (cytosol)
   Genes: SEVCU045_RS11030 or SEVCU045_RS04765

2. 2,3-Cyclic CMP 3-nucleotidohydrolase, EC 3.1.4.16
   2,3-Cyclic CMP + H2O -> 3-cmp + H+  (cytosol)
   Genes: SEVCU045_RS11030 or SEVCU045_RS04765

3. 2,3-Cyclic AMP 3-nucleotidohydrolase, EC 3.1.4.16
   2,3-Cyclic AMP + H2O -> 3-AMP(2-) + H+  (cytosol)
   Genes: SEVCU045_RS04765 or SEVCU045_RS11030

4. 2,3-Cyclic GMP 3-nucleotidohydrolase, EC 3.1.4.16
   2,3-Cyclic GMP + H2O -> 3-GMP + H+  (cytosol)
   Genes: SEVCU045_RS04765 or SEVCU045_RS11030

5. Adenylate Kinase, EC 2.7.4.3
   AMP + ATP <-> 2 ADP  (cytosol)
   Genes: 904321.3.601_17.peg

6. adenylate kinase (Inorganic triphosphate), EC 2.7.4.3
   AMP + triphosphate(5-) <-> ADP + Diphosphate  (cytosol)
   Genes: SEVCU045_RS08515 or EQW00_RS03655 [WP_001829774.1]

7. Adentylate Kinase (GTP), EC 2.7.4.10, 2.7.4.4
   AMP + GTP <-> ADP + GDP  (cytosol)
   Genes: 904321.3.601_17.peg

8. Adenylate Cyclase, EC 4.6.1.1
   ATP -> 3,5-cyclic AMP(1-) + Diphosphate  (cytosol)
   Genes: (SEVCU045_RS10895 or EQW00_RS09200 [WP_002456102.1]) or (EQW00_RS09200 [WP_002456102.1] or SEVCU045_RS10895)

9. Adenosine Kinase, EC 2.7.1.20, 2.7.1.74
   Adenosine + ATP -> ADP + AMP + H+  (cytosol)
   Genes: WP_001830774.1 or SEVCU045_RS00795

10. ADPribose Diphosphatase, EC 3.6.1.13
   ADPribose + H2O -> AMP + 2 H+ + alpha-D-Ribose 5-phosphate  (cytosol)
   Genes: EQW00_RS06765 [WP_001831173.1] or SEVCU045_RS04310

11. 3, 5-Bisphosphate Nucleotidase, EC 3.1.3.7, 3.1.3.97
   H2O + adenosine 3,5-bismonophosphate(4-) -> AMP + phosphate  (cytosol)

12. ATPcytidine 5-Phosphotransferase, EC 2.7.1.213, 2.7.1.48
   ATP + Cytidine -> ADP + CMP + H+  (cytosol)
   Genes: SEVCU045_RS03800 or udk [WP_001830824.1]

13. cytidine kinase (GTP), EC 2.7.1.213, 2.7.1.48
   Cytidine + GTP -> CMP + GDP + H+  (cytosol)
   Genes: SEVCU045_RS03800 or udk [WP_001830824.1]

14. Cytidylate Kinase (CMP), EC 2.7.4.14, 2.7.4.25
   ATP + CMP <-> ADP + CDP  (cytosol)
   Genes: cmk [WP_001830943.1] or SEVCU045_RS04390

15. adenylate kinase (CTP)
   AMP + CTP <-> ADP + CDP  (cytosol)
   Genes: 904321.3.601_17.peg

16. Nucleoside-Diphosphate Kinase (ATP:CDP), EC 2.7.4.6
   ATP + CDP <-> ADP + CTP  (cytosol)
   Genes: SEVCU045_RS04430 or ndk [WP_001831235.1]

17. ribonucleoside-triphosphate reductase (CTP), EC 1.17.4.2
   CTP + Reduced thioredoxin -> dCTP + H2O + Oxidized thioredoxin  (cytosol)
   Genes: SEVCU045_RS00500

18. adenylate kinase (dCTP)
   AMP + dCTP <-> ADP + dCDP  (cytosol)
   Genes: 904321.3.601_17.peg

19. Cytidylate Kinase (dCMP), EC 2.7.4.13, 2.7.4.14, 2.7.4.25
   ATP + dCMP <-> ADP + dCDP  (cytosol)
   Genes: cmk [WP_001830943.1] or SEVCU045_RS04390

20. Nucleoside-Diphosphate Kinase (ATP:dCDP), EC 2.7.4.6
   ATP + dCDP <-> ADP + dCTP  (cytosol)
   Genes: SEVCU045_RS04430 or ndk [WP_001831235.1]

21. Ribonucleoside-Diphosphate Reductase (CDP), EC 1.17.4.1
   CDP + Reduced thioredoxin -> dCDP + H2O + Oxidized thioredoxin  (cytosol)
   Genes: SEVCU045_RS10490 and SEVCU045_RS10485 and SEVCU045_RS10480

22. Deoxyadenosine Kinase, EC 2.7.1.145, 2.7.1.74, 2.7.1.76
   ATP + 2-deoxyadenosine -> ADP + dAMP(2-) + H+  (cytosol)
   Genes: (SEVCU045_RS09820 or SEVCU045_RS09815) and (SEVCU045_RS09820 or EQW00_RS11005 [WP_001832278.1] or SEVCU045_RS09815)

23. ATP:AMP Phosphotransferase Ec:2.7.4.11
   ATP + dAMP(2-) <-> ADP + dADP  (cytosol)
   Genes: SEVCU045_RS08515 or EQW00_RS03655 [WP_001829774.1]

24. adenylate kinase (dATP)
   AMP + dATP <-> ADP + dADP  (cytosol)
   Genes: 904321.3.601_17.peg

25. guanylate kinase (GMPdATP), EC 2.7.4.8
   dATP + GMP <-> dADP + GDP  (cytosol)
   Genes: gmk [WP_001830096.1] or SEVCU045_RS07085

26. Nucleoside-Diphosphate Kinase (ATP:dADP), EC 2.7.4.6
   ATP + dADP <-> ADP + dATP  (cytosol)
   Genes: SEVCU045_RS04430 or ndk [WP_001831235.1]

27. Deoxyuridine Kinase (ATP:Deoxyuridine), EC 2.7.1.145, 2.7.1.21
   ATP + Deoxyuridine -> ADP + dUMP + H+  (cytosol)
   Genes: (EQW00_RS04115 [WP_002457127.1] or SEVCU045_RS01290) or cysC [WP_002438013.1]

28. Thymidylate Synthase, EC 2.1.1.45
   dUMP + 5,10-Methylenetetrahydrofolate -> 7,8-Dihydrofolate + dTMP  (cytosol)
   Genes: 904321.3.1428_20.peg

29. DTMP Kinase, EC 2.7.4.12, 2.7.4.13, 2.7.4.9
   ATP + dTMP -> ADP + dTDP  (cytosol)
   Genes: tmk [WP_001832211.1] or SEVCU045_RS09885

30. adenylate kinase (dTTP)
   AMP + dTTP <-> ADP + dTDP  (cytosol)
   Genes: 904321.3.601_17.peg

31. Nucleoside-Diphosphate Kinase (ATP:dTDP), EC 2.7.4.6
   ATP + dTDP <-> ADP + dTTP  (cytosol)
   Genes: SEVCU045_RS04430 or ndk [WP_001831235.1]

32. ATP:dUMP Phosphotransferase, EC 3.2.1.18
   ATP + dUMP <-> ADP + dUDP  (cytosol)
   Genes: gmk [WP_001830096.1] or SEVCU045_RS07085

33. adenylate kinase (dUTP)
   AMP + dUTP <-> ADP + dUDP  (cytosol)
   Genes: 904321.3.601_17.peg

34. Nucleoside-Diphosphate Kinase (ATP:dUDP), EC 2.7.4.6
   ATP + dUDP <-> ADP + dUTP  (cytosol)
   Genes: SEVCU045_RS04430 or ndk [WP_001831235.1]

35. Deoxyuridine Phosphorylase, EC 2.4.2.1, 2.4.2.2, 2.4.2.3, 2.4.2.4
   Deoxyuridine + phosphate <-> 2-Deoxy-D-ribose 1-phosphate + uracil  (cytosol)
   Genes: SEVCU045_RS01195 or (SEVCU045_RS01205 or WP_002440546.1) or WP_002440540.1

36. Guanosine ribohydrolase, EC 3.2.2.1
   Guanosine + H2O -> Guanine + D-ribose  (cytosol)
   Genes: SEVCU045_RS05065

37. Inosine hydrolase, EC 3.2.2.8
   H2O + Inosine -> Hypoxanthine + D-ribose  (cytosol)
   Genes: SEVCU045_RS05065 or mutM [WP_001830823.1]

38. Nucleoside-Diphosphate Kinase (ATP:GDP), EC 2.7.4.6
   ATP + GDP <-> ADP + GTP  (cytosol)
   Genes: SEVCU045_RS04430 or ndk [WP_001831235.1]

39. Nucleoside-Diphosphate Kinase (ATP:DIDP), EC 2.7.4.6
   ATP + dIDP <-> ADP + dITP(4-)  (cytosol)
   Genes: ndk [WP_001831235.1]

40. Nucleoside-Diphosphate Kinase (ATP:UDP), EC 2.7.4.6
   ATP + UDP <-> ADP + UTP  (cytosol)
   Genes: 904321.3.1463_16.peg

41. CTP Synthase (NH3), EC 6.3.4.2
   ATP + Ammonium + UTP -> ADP + CTP + 2 H+ + phosphate  (cytosol)
   Genes: SEVCU045_RS01255 or (SEVCU045_RS03240 or WP_002456951.1)

42. UTPcytidine 5-phosphotransferase, EC 2.7.1.48
   Cytidine + UTP -> CMP + H+ + UDP  (cytosol)
   Genes: SEVCU045_RS03800 or udk [WP_001830824.1]

43. ribonucleoside-triphosphate reductase (UTP), EC 1.17.4.2
   Reduced thioredoxin + UTP -> dUTP + H2O + Oxidized thioredoxin  (cytosol)
   Genes: SEVCU045_RS00500

44. Uridine triphosphate:AMP phosphotransferase, EC 2.7.4.10
   AMP + UTP <-> ADP + UDP  (cytosol)
   Genes: 904321.3.601_17.peg

45. ATP:nucleoside-phosphate phosphotransferase
   ATP + Nucleoside phosphate <-> ADP + Nucleoside diphosphate  (cytosol)
   Genes: gmk [WP_001830096.1] or SEVCU045_RS07085

46. Purine-Nucleoside Phosphorylase (Adenosine), EC 2.4.2.1
   Adenosine + phosphate <-> Adenine + alpha-D-Ribose 1-phosphate  (cytosol)
   Genes: SEVCU045_RS01195 or WP_002440540.1

47. Purine-Nucleoside Phosphorylase (Xanthosine), EC 2.4.2.-, 2.4.2.1
   phosphate + xanthosine <-> alpha-D-Ribose 1-phosphate + Xanthine  (cytosol)
   Genes: SEVCU045_RS01195 or WP_002440540.1

48. Ribonucleoside-Diphosphate Reductase (ADP), EC 1.17.4.1
   ADP + Reduced thioredoxin -> dADP + H2O + Oxidized thioredoxin  (cytosol)
   Genes: SEVCU045_RS10480 and SEVCU045_RS10490 and SEVCU045_RS10485

49. Ribonucleoside-Diphosphate Reductase (GDP), EC 1.17.4.1
   GDP + Reduced thioredoxin -> dGDP + H2O + Oxidized thioredoxin  (cytosol)
   Genes: SEVCU045_RS10480 and SEVCU045_RS10485 and SEVCU045_RS10490

50. adenylate kinase (dGTP)
   AMP + dGTP <-> ADP + dGDP  (cytosol)
   Genes: 904321.3.601_17.peg

51. Deoxyguanylate Kinase (dGMP:ATP), EC 2.7.4.12, 2.7.4.13, 2.7.4.8
   ATP + dGMP <-> ADP + dGDP  (cytosol)
   Genes: (gmk [WP_001830096.1] or SEVCU045_RS07085) or (gmk [WP_001830096.1] or SEVCU045_RS07085)

52. Nucleoside-Diphosphate Kinase (ATP:dGDP), EC 2.7.4.6
   ATP + dGDP <-> ADP + dGTP  (cytosol)
   Genes: SEVCU045_RS04430 or ndk [WP_001831235.1]

53. Ribonucleoside-Diphosphate Reductase (UDP), EC 1.17.4.1
   Reduced thioredoxin + UDP -> dUDP + H2O + Oxidized thioredoxin  (cytosol)
   Genes: SEVCU045_RS10485 and SEVCU045_RS10490 and SEVCU045_RS10480

54. ribonucleoside-triphosphate reductase (ATP), EC 1.17.4.2
   ATP + Reduced thioredoxin -> dATP + H2O + Oxidized thioredoxin  (cytosol)
   Genes: SEVCU045_RS00500

55. ribonucleoside-triphosphate reductase (GTP), EC 1.17.4.2
   GTP + Reduced thioredoxin -> dGTP + H2O + Oxidized thioredoxin  (cytosol)
   Genes: SEVCU045_RS00500

56. Sulfate Adenylyltransferase, EC 2.7.7.4
   ATP + H+ + sulfate -> 5-adenylyl sulfate(2-) + Diphosphate  (cytosol)
   Genes: 904321.3.1911_4.peg or 904321.3.1913_11.peg

57. Adenylyl-Sulfate Kinase, EC 2.7.1.25
   5-adenylyl sulfate(2-) + ATP -> ADP + H+ + Phosphoadenosine phosphosulfate  (cytosol)
   Genes: 904321.3.2249.peg

58. Thymidine Kinase (ATP:Thymidine), EC 2.7.1.145, 2.7.1.21
   ATP + Thymidine -> ADP + dTMP + H+  (cytosol)
   Genes: (EQW00_RS04115 [WP_002457127.1] or SEVCU045_RS01290) or cysC [WP_002438013.1]

59. UMP Kinase, EC 2.7.4.14, 2.7.4.22, 2.7.4.4
   ATP + UMP <-> ADP + UDP  (cytosol)
   Genes: (SEVCU045_RS08515 or EQW00_RS03655 [WP_001829774.1]) or (gmk [WP_001830096.1] or SEVCU045_RS07085)

60. ATP:Deoxyguanosine 5-Phosphotransferase, EC 2.7.1.113
   ATP + Deoxyguanosine -> ADP + dGMP + H+  (cytosol)
   Genes: ((SEVCU045_RS09820 or EQW00_RS11005 [WP_001832278.1] or SEVCU045_RS09815) and (SEVCU045_RS09815 or SEVCU045_RS09820)) or (SEVCU045_RS09820 or EQW00_RS11005 [WP_001832278.1] or SEVCU045_RS09815)

61. Guanosine Aminohydrolase, EC 3.5.4.15
   Guanosine + H2O + H+ <-> Ammonium + xanthosine  (cytosol)
   Genes: SEVCU045_RS09360

62. Xanthosine hydrolase, EC 3.2.2.8
   H2O + xanthosine -> D-ribose + Xanthine  (cytosol)
   Genes: SEVCU045_RS05065

63. Adenylosuccinate Synthase, EC 6.3.4.4
   L-aspartate + GTP + IMP -> N6-(1,2-Dicarboxyethyl)-AMP + GDP + 2 H+ + phosphate  (cytosol)
   Genes: 904321.3.1103.peg

64. ITPcytidine 5-phosphotransferase, EC 2.7.4.14
   Cytidine + ITP(3-) -> CMP + H+ + IDP(3-)  (cytosol)
   Genes: SEVCU045_RS04390 or cmk [WP_001830943.1]

65. Nucleoside-Diphosphate Kinase (ATP:IDP), EC 2.7.4.6
   ATP + IDP(3-) <-> ADP + ITP(3-)  (cytosol)
   Genes: SEVCU045_RS04430 or ndk [WP_001831235.1]

66. Guanylate Kinase (GMP:ATP), EC 2.7.4.8
   ATP + GMP <-> ADP + GDP  (cytosol)
   Genes: (gmk [WP_001830096.1] or SEVCU045_RS07085) or (SEVCU045_RS07085 or gmk [WP_001830096.1])

67. GMP Reductase, EC 1.7.1.7
   GMP + 2 H+ + NADPH -> IMP + NADP+ + Ammonium  (cytosol)
   Genes: 904321.3.769.peg

68. IMP Dehydrogenase, EC 1.1.1.205
   H2O + IMP + NAD+ -> H+ + NADH + Xanthosine 5-phosphate  (cytosol)
   Genes: 904321.3.1015_19.peg

69. GMP Synthase, EC 6.3.5.2
   ATP + L-glutamine + H2O + Xanthosine 5-phosphate -> AMP + L-glutamate + GMP + 2 H+ + Diphosphate  (cytosol)
   Genes: 904321.3.1016_17.peg

Genes: SEVCU045_RS11030, SEVCU045_RS04765, 904321.3.601_17.peg, SEVCU045_RS08515, EQW00_RS03655, SEVCU045_RS10895, EQW00_RS09200, WP_001830774.1, SEVCU045_RS00795, EQW00_RS06765, SEVCU045_RS04310, 904321.3.2249.peg, 904321.3.1103.peg, SEVCU045_RS01255, SEVCU045_RS03240, WP_002456951.1, SEVCU045_RS03800, udk, SEVCU045_RS04390, cmk, SEVCU045_RS09820, SEVCU045_RS09815, EQW00_RS11005, gmk, SEVCU045_RS07085, tmk, SEVCU045_RS09885, EQW00_RS04115, SEVCU045_RS01290, cysC, SEVCU045_RS01195, SEVCU045_RS01205, WP_002440546.1, WP_002440540.1, 904321.3.769.peg, 904321.3.1016_17.peg, SEVCU045_RS05065, 904321.3.1015_19.peg, mutM, SEVCU045_RS04430, ndk, 904321.3.1463_16.peg, SEVCU045_RS10480, SEVCU045_RS10490, SEVCU045_RS10485, SEVCU045_RS00500, 904321.3.1911_4.peg, 904321.3.1913_11.peg, 904321.3.1428_20.peg, SEVCU045_RS09360